Biosynthesis of cofactors - Vreelandella olivaria (part 2 of 2)
KEGG pathway hol01240
Organism: Vreelandella olivaria (Prokaryotes > Bacteria > other Gammaproteobacteria > Vreelandella)
Derived from the reference map by orthology, which does not show that the pathway is active here.

[Ubiquinone biosynthesis, prokaryotes, chorismate (+ polyprenyl-PP) => ubiquinol (module M00117, partly present)]
Step 8: 5-Methoxy-2-methyl-3-(all-trans-polyprenyl)benzene-1,4-diol => 3-Demethylubiquinol. 5-Methoxy-2-methyl-3-(all-trans-polyprenyl)benzene-1,4-diol + Reduced acceptor + Oxygen <=> 3-Demethylubiquinol + Acceptor + H2O (R12067, EC 1.14.99.60). Catalysed by 3-demethoxyubiquinol 3-hydroxylase: HORIV_10340.
Step 9: 3-Demethylubiquinol => Ubiquinol. Reaction R12657 (ubiG), as in step 9 of module M00989.

[Pimeloyl-ACP biosynthesis, BioC-BioH pathway, malonyl-ACP => pimeloyl-ACP (module M00572, partly present)]
Step 1: Malonyl-[acyl-carrier protein] => Malonyl-[acp] methyl ester. S-Adenosyl-L-methionine + Malonyl-[acyl-carrier protein] <=> S-Adenosyl-L-homocysteine + Malonyl-[acp] methyl ester (R09543, EC 2.1.1.197). Catalysed by malonyl-CoA O-methyltransferase: HORIV_09030.
Step 2: Malonyl-[acp] methyl ester => 3-Ketoglutaryl-[acp] methyl ester. Malonyl-[acp] methyl ester + Malonyl-[acyl-carrier protein] <=> 3-Ketoglutaryl-[acp] methyl ester + CO2 + Acyl-carrier protein (R10115, EC 2.3.1.179, 2.3.1.41). Catalysed by 3-oxoacyl-[acyl-carrier-protein] synthase I: HORIV_01830; 3-oxoacyl-[acyl-carrier-protein] synthase II: HORIV_27250.
Step 3: 3-Ketoglutaryl-[acp] methyl ester => 3-Hydroxyglutaryl-[acp] methyl ester. 3-Ketoglutaryl-[acp] methyl ester + NADPH + H+ <=> 3-Hydroxyglutaryl-[acp] methyl ester + NADP+ (R10116, EC 1.1.1.100). Catalysed by 3-oxoacyl-[acyl-carrier protein] reductase: fabG_1 (HORIV_27220), speA (HORIV_30000), HORIV_42960, HORIV_59750, HORIV_70580, HORIV_71600.
Step 4: 3-Hydroxyglutaryl-[acp] methyl ester => Enoylglutaryl-[acp] methyl ester. 3-Hydroxyglutaryl-[acp] methyl ester <=> Enoylglutaryl-[acp] methyl ester + H2O (R10117, EC 4.2.1.59). Catalysed by 3-hydroxyacyl-[acyl-carrier-protein] dehydratase: fabZ (HORIV_07260).
Step 5: Enoylglutaryl-[acp] methyl ester => Glutaryl-[acp] methyl ester. Reaction R10118. No gene is listed for this step.
Step 6: Glutaryl-[acp] methyl ester => 3-Ketopimeloyl-[acp] methyl ester. Glutaryl-[acp] methyl ester + Malonyl-[acyl-carrier protein] <=> 3-Ketopimeloyl-[acp] methyl ester + CO2 + Acyl-carrier protein (R10119, EC 2.3.1.179, 2.3.1.41). Catalysed by 3-oxoacyl-[acyl-carrier-protein] synthase I: HORIV_01830; 3-oxoacyl-[acyl-carrier-protein] synthase II: HORIV_27250.
Step 7: 3-Ketopimeloyl-[acp] methyl ester => 3-Hydroxypimeloyl-[acp] methyl ester. 3-Ketopimeloyl-[acp] methyl ester + NADPH + H+ <=> 3-Hydroxypimeloyl-[acp] methyl ester + NADP+ (R10120, EC 1.1.1.100). Catalysed by 3-oxoacyl-[acyl-carrier protein] reductase: fabG_1, speA, HORIV_42960, HORIV_59750, HORIV_70580, HORIV_71600.
Step 8: 3-Hydroxypimeloyl-[acp] methyl ester => Enoylpimeloyl-[acp] methyl ester. 3-Hydroxypimeloyl-[acp] methyl ester <=> Enoylpimeloyl-[acp] methyl ester + H2O (R10121, EC 4.2.1.59). Catalysed by 3-hydroxyacyl-[acyl-carrier-protein] dehydratase: fabZ.
Step 9: Enoylpimeloyl-[acp] methyl ester => Pimeloyl-[acyl-carrier protein] methyl ester. Reaction R10122. No gene is listed for this step.
Step 10: Pimeloyl-[acyl-carrier protein] methyl ester => Pimeloyl-[acyl-carrier protein]. Pimeloyl-[acyl-carrier protein] methyl ester + H2O <=> Pimeloyl-[acyl-carrier protein] + Methanol (R09725, EC 3.1.1.85). Catalysed by pimeloyl-[acyl-carrier protein] methyl ester esterase: HORIV_09040.

[Menaquinone biosynthesis, chorismate (+ polyprenyl-PP) => menaquinol (module M00116, partly present)]
Step 1: Chorismate <=> Isochorismate (R01717, EC 5.4.4.2). Catalysed by menaquinone-specific isochorismate synthase: menF (HORIV_62720).
Step 2: Isochorismate => 2-Succinyl-5-enolpyruvyl-6-hydroxy-3-cyclohexene-1-carboxylate. Reaction R08165. No gene is listed for this step.
Step 3: 2-Succinyl-5-enolpyruvyl-6-hydroxy-3-cyclohexene-1-carboxylate => (1R,6R)-6-Hydroxy-2-succinylcyclohexa-2,4-diene-1-carboxylate. 2-Succinyl-5-enolpyruvyl-6-hydroxy-3-cyclohexene-1-carboxylate <=> (1R,6R)-6-Hydroxy-2-succinylcyclohexa-2,4-diene-1-carboxylate + Pyruvate (R08166, EC 4.2.99.20). Catalysed by 2-succinyl-6-hydroxy-2,4-cyclohexadiene-1-carboxylate synthase: menH (HORIV_62680).
Step 4: (1R,6R)-6-Hydroxy-2-succinylcyclohexa-2,4-diene-1-carboxylate => 2-Succinylbenzoate. 2-Succinylbenzoate + H2O <=> (1R,6R)-6-Hydroxy-2-succinylcyclohexa-2,4-diene-1-carboxylate (R04031, EC 4.2.1.113). Catalysed by o-succinylbenzoate synthase: HORIV_62590.
Step 5: 2-Succinylbenzoate => 2-Succinylbenzoyl-CoA. ATP + 2-Succinylbenzoate + CoA <=> AMP + Diphosphate + 2-Succinylbenzoyl-CoA (R04030, EC 6.2.1.26). Catalysed by o-succinylbenzoate---CoA ligase: HORIV_62560.
Step 6: 2-Succinylbenzoyl-CoA => 1,4-Dihydroxy-2-naphthoyl-CoA. 2-Succinylbenzoyl-CoA <=> 1,4-Dihydroxy-2-naphthoyl-CoA + H2O (R07263, EC 4.1.3.36). Catalysed by naphthoate synthase: HORIV_62610.
Step 7: 1,4-Dihydroxy-2-naphthoyl-CoA => 1,4-Dihydroxy-2-naphthoate. Reaction R07262. No gene is listed for this step.
Step 8: 1,4-Dihydroxy-2-naphthoate + all-trans-Polyprenyl diphosphate => Demethylmenaquinol. all-trans-Polyprenyl diphosphate + 1,4-Dihydroxy-2-naphthoate <=> Demethylmenaquinol + Diphosphate + CO2 (R10757, EC 2.5.1.74). Catalysed by 1,4-dihydroxy-2-naphthoate polyprenyltransferase: menA (HORIV_62750).
Step 9: Demethylmenaquinol => Menaquinol. Demethylmenaquinol + S-Adenosyl-L-methionine <=> Menaquinol + S-Adenosyl-L-homocysteine (R09736, EC 2.1.1.163). Catalysed by demethylmenaquinone methyltransferase / 2-methoxy-6-polyprenyl-1,4-benzoquinol methylase: ubiE.

[Tetrahydrofolate biosynthesis, mediated by ribA and trpF, GTP => THF (module M00840, partly present)]
Step 1: GTP => 2,5-Diamino-6-(5-phospho-D-ribosylamino)pyrimidin-4(3H)-one. Reaction R00425 (HORIV_17720, HORIV_17730, ribA, ribB), as in step 1 of module M00125.
Step 2: 2,5-Diamino-6-(5-phospho-D-ribosylamino)pyrimidin-4(3H)-one => Dihydroneopterin phosphate. Reaction R11072. No gene is listed for this step.
Step 3: Dihydroneopterin phosphate => 7,8-Dihydroneopterin. Reaction R04621. No gene is listed for this step.
Step 4: 7,8-Dihydroneopterin => 6-(Hydroxymethyl)-7,8-dihydropterin. 7,8-Dihydroneopterin <=> Glycolaldehyde + 6-(Hydroxymethyl)-7,8-dihydropterin (R03504, EC 4.1.2.25). Catalysed by 7,8-dihydroneopterin aldolase/epimerase/oxygenase: HORIV_51500.
Step 5: 6-(Hydroxymethyl)-7,8-dihydropterin => 6-Hydroxymethyl-7,8-dihydropterin diphosphate. ATP + 6-(Hydroxymethyl)-7,8-dihydropterin <=> AMP + 6-Hydroxymethyl-7,8-dihydropterin diphosphate (R03503, EC 2.7.6.3). Catalysed by 2-amino-4-hydroxy-6-hydroxymethyldihydropteridine diphosphokinase: HORIV_04900, HORIV_51510, HORIV_68240.
Step 6: From the product of step 4: 6-(Hydroxymethyl)-7,8-dihydropterin => Dihydropteroate. 6-(Hydroxymethyl)-7,8-dihydropterin + 4-Aminobenzoate <=> Dihydropteroate + H2O (R03066, EC 2.5.1.15). Catalysed by dihydropteroate synthase: folP (HORIV_04680).
Step 7: From the product of step 5: 6-Hydroxymethyl-7,8-dihydropterin diphosphate => Dihydropteroate. 6-Hydroxymethyl-7,8-dihydropterin diphosphate + 4-Aminobenzoate <=> Diphosphate + Dihydropteroate (R03067, EC 2.5.1.15). Catalysed by dihydropteroate synthase: folP.
Step 8: Dihydropteroate => Dihydrofolate. ATP + Dihydropteroate + L-Glutamate <=> ADP + Orthophosphate + Dihydrofolate (R02237, EC 6.3.2.12, 6.3.2.17). Catalysed by dihydrofolate synthase / folylpolyglutamate synthase: folC (HORIV_31820).
Step 9: Dihydrofolate <=> Tetrahydrofolate. Tetrahydrofolate + NAD+ <=> Dihydrofolate + NADH + H+ (R00936, EC 1.5.1.3). Catalysed by dihydrofolate reductase: HORIV_22540. Alternatively: Tetrahydrofolate + NADP+ <=> Dihydrofolate + NADPH + H+ (R00939, EC 1.5.1.3). Catalysed by dihydrofolate reductase: HORIV_22540.

[De novo pyrimidine biosynthesis, glutamine (+ PRPP) => UMP (module M00051, partly present)]
Step 1: L-Glutamine => Carbamoyl phosphate. 2 ATP + L-Glutamine + HCO3- + H2O <=> 2 ADP + Orthophosphate + L-Glutamate + Carbamoyl phosphate (R00575, EC 6.3.5.5). Catalysed by carbamoyl-phosphate synthase large subunit: carB (HORIV_04610); carbamoyl-phosphate synthase small subunit: carA (HORIV_04600).
Step 2: Carbamoyl phosphate => N-Carbamoyl-L-aspartate. Carbamoyl phosphate + L-Aspartate <=> Orthophosphate + N-Carbamoyl-L-aspartate (R01397, EC 2.1.3.2). Catalysed by aspartate carbamoyltransferase catalytic subunit: HORIV_00720.
Step 3: N-Carbamoyl-L-aspartate => (S)-Dihydroorotate. (S)-Dihydroorotate + H2O <=> N-Carbamoyl-L-aspartate (R01993, EC 3.5.2.3). Catalysed by dihydroorotase: HORIV_37210.
Step 4: (S)-Dihydroorotate => Orotate. (S)-Dihydroorotate + Quinone <=> Orotate + Hydroquinone (R01868, EC 1.3.5.2). Catalysed by dihydroorotate dehydrogenase: pyrD (HORIV_19880).
Step 5: Orotate + 5-Phospho-alpha-D-ribose 1-diphosphate => Orotidine 5'-phosphate. Orotidine 5'-phosphate + Diphosphate <=> Orotate + 5-Phospho-alpha-D-ribose 1-diphosphate (R01870, EC 2.4.2.10). Catalysed by orotate phosphoribosyltransferase: HORIV_72970.
Step 6: Orotidine 5'-phosphate => UMP. Orotidine 5'-phosphate <=> UMP + CO2 (R00965, EC 4.1.1.23). Catalysed by orotidine-5'-phosphate decarboxylase: pyrF (HORIV_44060).

[NAD biosynthesis, tryptophan => quinolinate => NAD (module M00912, partly present)]
Step 1: L-Tryptophan => L-Formylkynurenine. L-Tryptophan + Oxygen <=> L-Formylkynurenine (R00678, EC 1.13.11.11). Catalysed by tryptophan 2,3-dioxygenase: kynA (HORIV_28850).
Step 2: L-Formylkynurenine => L-Kynurenine. L-Formylkynurenine + H2O <=> Formate + L-Kynurenine (R01959, EC 3.5.1.9). Catalysed by arylformamidase: HORIV_22100, HORIV_28820.
Step 3: L-Kynurenine => 3-Hydroxy-L-kynurenine. Reaction R01960. No gene is listed for this step.
Step 4: 3-Hydroxy-L-kynurenine => 3-Hydroxyanthranilate. 3-Hydroxy-L-kynurenine + H2O <=> 3-Hydroxyanthranilate + L-Alanine (R02668, EC 3.7.1.3). Catalysed by kynureninase: HORIV_28840.
Step 5: 3-Hydroxyanthranilate => 2-Amino-3-carboxymuconate semialdehyde. Reaction R02665. No gene is listed for this step.
Step 6: 2-Amino-3-carboxymuconate semialdehyde => Quinolinate. Quinolinate + H2O <=> 2-Amino-3-carboxymuconate semialdehyde (R04293). Non-enzymatic.
Step 7: Quinolinate => Nicotinate D-ribonucleotide. Reaction R03348 (HORIV_55100), as in step 3 of module M00115.
Step 8: Nicotinate D-ribonucleotide => Deamino-NAD+. Reaction R03005 (nadD), as in step 4 of module M00115.
Step 9: Deamino-NAD+ => NAD+. Reaction R00189 (HORIV_50250), as in step 5 of module M00115.

[Thiamine biosynthesis, prokaryotes, AIR (+ DXP/tyrosine) => TMP/TPP (module M00127, partly present)]
Step 1: Sulfur-carrier protein => Adenylyl-[sulfur-carrier protein]. Reaction R07459. No gene is listed for this step.
Step 2: Adenylyl-[sulfur-carrier protein] => Thiocarboxy-[sulfur-carrier protein]. Reaction R07461. No gene is listed for this step.
Step 3: New starting compound: L-Tyrosine => Iminoglycine. Reaction R10246. No gene is listed for this step.
Step 4: 1-Deoxy-D-xylulose 5-phosphate + Iminoglycine + Thiocarboxy-[sulfur-carrier protein] => 2-[(2R,5Z)-2-Carboxy-4-methylthiazol-5(2H)-ylidene]ethyl phosphate. 1-Deoxy-D-xylulose 5-phosphate + Iminoglycine + Thiocarboxy-[sulfur-carrier protein] <=> 2-[(2R,5Z)-2-Carboxy-4-methylthiazol-5(2H)-ylidene]ethyl phosphate + Sulfur-carrier protein + 2 H2O (R10247, EC 2.8.1.10). Catalysed by thiazole synthase: thiG (HORIV_69400).
Step 5: 2-[(2R,5Z)-2-Carboxy-4-methylthiazol-5(2H)-ylidene]ethyl phosphate => 2-(2-Carboxy-4-methylthiazol-5-yl)ethyl phosphate. Reaction R09977. No gene is listed for this step.
Step 6: New starting compound: Aminoimidazole ribotide => 4-Amino-2-methyl-5-(phosphooxymethyl)pyrimidine. Aminoimidazole ribotide + S-Adenosyl-L-methionine <=> 4-Amino-2-methyl-5-(phosphooxymethyl)pyrimidine + 5'-Deoxyadenosine + L-Methionine + Formate + CO (R03472, EC 4.1.99.17). Catalysed by phosphomethylpyrimidine synthase: HORIV_16720, HORIV_16730.
Step 7: 4-Amino-2-methyl-5-(phosphooxymethyl)pyrimidine => 4-Amino-5-hydroxymethyl-2-methylpyrimidine diphosphate. ATP + 4-Amino-2-methyl-5-(phosphooxymethyl)pyrimidine <=> ADP + 4-Amino-5-hydroxymethyl-2-methylpyrimidine diphosphate (R04509, EC 2.7.4.7). Catalysed by hydroxymethylpyrimidine/phosphomethylpyrimidine kinase: HORIV_69760, thiD (HORIV_73580).
Step 8: 4-Amino-5-hydroxymethyl-2-methylpyrimidine diphosphate + 2-(2-Carboxy-4-methylthiazol-5-yl)ethyl phosphate => Thiamin monophosphate. 4-Amino-5-hydroxymethyl-2-methylpyrimidine diphosphate + 2-(2-Carboxy-4-methylthiazol-5-yl)ethyl phosphate <=> Thiamin monophosphate + Diphosphate + CO2 (R10712, EC 2.5.1.3). Catalysed by thiamine-phosphate pyrophosphorylase: thiE (HORIV_02860).
Step 9: Thiamin monophosphate => Thiamin diphosphate. ATP + Thiamin monophosphate <=> ADP + Thiamin diphosphate (R00617, EC 2.7.4.16). Catalysed by thiamine-monophosphate kinase: HORIV_21700.

[Ascorbate biosynthesis, animals, glucose-1P => ascorbate (module M00129, partly present)]
Step 1: D-Glucose 1-phosphate => UDP-glucose. UTP + D-Glucose 1-phosphate <=> Diphosphate + UDP-glucose (R00289, EC 2.7.7.9). Catalysed by UTP--glucose-1-phosphate uridylyltransferase: HORIV_36650.
Step 2: UDP-glucose => UDP-glucuronate. UDP-glucose + H2O + 2 NAD+ <=> UDP-glucuronate + 2 NADH + 2 H+ (R00286, EC 1.1.1.22). Catalysed by UDPglucose 6-dehydrogenase: HORIV_58710.
Step 3: UDP-glucuronate => beta-D-Glucuronoside. Reaction R01383. No gene is listed for this step.
Step 4: beta-D-Glucuronoside => D-Glucuronate. H2O + beta-D-Glucuronoside <=> D-Glucuronate + Alcohol (R01478, EC 3.2.1.31). Catalysed by beta-glucuronidase: HORIV_14870.
Step 5: D-Glucuronate => L-Gulonate. Reaction R01481. No gene is listed for this step.
Step 6: L-Gulonate => L-Gulono-1,4-lactone. L-Gulono-1,4-lactone + H2O <=> L-Gulonate (R02933, EC 3.1.1.17). Catalysed by gluconolactonase: HORIV_46330.
Step 7: L-Gulono-1,4-lactone => Ascorbate. Reaction R03184 then R00647 or R10053. No gene is listed for this step.

[Pyridoxal phosphate biosynthesis, erythrose-4P => pyridoxal-P (module M00124, partly present)]
Step 1: D-Erythrose 4-phosphate <=> 4-Phospho-D-erythronate. D-Erythrose 4-phosphate + NAD+ + H2O <=> 4-Phospho-D-erythronate + NADH + H+ (R01825, EC 1.2.1.72). Catalysed by D-erythrose 4-phosphate dehydrogenase: HORIV_05340.
Step 2: 4-Phospho-D-erythronate <=> 2-Oxo-3-hydroxy-4-phosphobutanoate. 4-Phospho-D-erythronate + NAD+ <=> 2-Oxo-3-hydroxy-4-phosphobutanoate + NADH + H+ (R04210, EC 1.1.1.290). Catalysed by erythronate-4-phosphate dehydrogenase: HORIV_19950.
Step 3: 2-Oxo-3-hydroxy-4-phosphobutanoate <=> O-Phospho-4-hydroxy-L-threonine. Reaction R05085. No gene is listed for this step.
Step 4: O-Phospho-4-hydroxy-L-threonine => 2-Amino-3-oxo-4-phosphonooxybutyrate. Reaction R05681. No gene is listed for this step.
Step 5: 2-Amino-3-oxo-4-phosphonooxybutyrate => 3-Amino-2-oxopropyl phosphate. Reaction R07406. No gene is listed for this step.
Step 6: 3-Amino-2-oxopropyl phosphate => Pyridoxine phosphate. 3-Amino-2-oxopropyl phosphate + 1-Deoxy-D-xylulose 5-phosphate <=> Pyridoxine phosphate + Orthophosphate + 2 H2O (R05838, EC 2.6.99.2). Catalysed by pyridoxine 5-phosphate synthase: pdxJ (HORIV_27990).
Step 7: Pyridoxine phosphate => Pyridoxal phosphate. Pyridoxine phosphate + Oxygen <=> Hydrogen peroxide + Pyridoxal phosphate (R00278, EC 1.4.3.5). Catalysed by pyridoxamine 5'-phosphate oxidase: HORIV_35990.

[C1-unit interconversion, prokaryotes (module M00140, partly present)]
Step 1: Tetrahydrofolate => 5,10-Methylenetetrahydrofolate. 5,10-Methylenetetrahydrofolate + Glycine + H2O <=> Tetrahydrofolate + L-Serine (R00945, EC 2.1.2.1). Catalysed by glycine hydroxymethyltransferase: glyA2 (HORIV_20680).
Step 2: 5,10-Methylenetetrahydrofolate <=> 5,10-Methenyltetrahydrofolate. 5,10-Methylenetetrahydrofolate + NADP+ <=> 5,10-Methenyltetrahydrofolate + NADPH (R01220, EC 1.5.1.5). Catalysed by methylenetetrahydrofolate dehydrogenase (NADP+) / methenyltetrahydrofolate cyclohydrolase: folD (HORIV_37180).
Step 3: 5,10-Methenyltetrahydrofolate <=> 10-Formyltetrahydrofolate. 5,10-Methenyltetrahydrofolate + H2O <=> 10-Formyltetrahydrofolate + H+ (R01655, EC 3.5.4.9). Catalysed by methylenetetrahydrofolate dehydrogenase (NADP+) / methenyltetrahydrofolate cyclohydrolase: folD.
Step 4: 10-Formyltetrahydrofolate => Tetrahydrofolate. Reaction R00943. No gene is listed for this step.

[Further reactions]
* Coproporphyrin III => Fe-coproporphyrin III. Fe-coproporphyrin III + 2 H+ <=> Coproporphyrin III + Fe2+ (R11329, EC 4.99.1.9). Catalysed by protoporphyrin/coproporphyrin ferrochelatase: HORIV_45630.
* D-4'-Phosphopantothenate => (R)-4'-Phosphopantothenoyl-L-cysteine. CTP + D-4'-Phosphopantothenate + L-Cysteine <=> CMP + Diphosphate + (R)-4'-Phosphopantothenoyl-L-cysteine (R04231, EC 6.3.2.5). Catalysed by phosphopantothenoylcysteine decarboxylase / phosphopantothenate---cysteine ligase: HORIV_06800, HORIV_06810.
* (R)-4'-Phosphopantothenoyl-L-cysteine => Pantetheine 4'-phosphate. (R)-4'-Phosphopantothenoyl-L-cysteine <=> Pantetheine 4'-phosphate + CO2 (R03269, EC 4.1.1.36). Catalysed by phosphopantothenoylcysteine decarboxylase / phosphopantothenate---cysteine ligase: HORIV_06800, HORIV_06810.
* Pantetheine 4'-phosphate => Dephospho-CoA. ATP + Pantetheine 4'-phosphate <=> Diphosphate + Dephospho-CoA (R03035, EC 2.7.7.3). Catalysed by pantetheine-phosphate adenylyltransferase: coaD (HORIV_56130).
* Pantothenate => D-4'-Phosphopantothenate. ATP + Pantothenate <=> ADP + D-4'-Phosphopantothenate (R03018, EC 2.7.1.33). Catalysed by type III pantothenate kinase: HORIV_02280.
* 3-Aminopropanal => beta-Alanine. 3-Aminopropanal + NAD+ + H2O <=> beta-Alanine + NADH + H+ (R00904, EC 1.2.1.3). Catalysed by aldehyde dehydrogenase (NAD+): HORIV_70330, HORIV_72090.
* 8-Amino-7-(carboxyamino)nonanoate => Dethiobiotin. 8-Amino-7-(carboxyamino)nonanoate + ATP <=> Dethiobiotin + ADP + Orthophosphate (R12934, EC 6.3.3.3). Catalysed by dethiobiotin synthetase: HORIV_09020.
* Chorismate => 4-Amino-4-deoxychorismate. Chorismate + L-Glutamine <=> 4-Amino-4-deoxychorismate + L-Glutamate (R01716, EC 2.6.1.85). Catalysed by para-aminobenzoate synthetase component I: HORIV_44210.
* 4-Amino-4-deoxychorismate => 4-Aminobenzoate. 4-Amino-4-deoxychorismate <=> 4-Aminobenzoate + Pyruvate (R05553, EC 4.1.3.38). Catalysed by 4-amino-4-deoxychorismate lyase: HORIV_27260.
* Phylloquinone => Phylloquinol. Phylloquinone + NADH + H+ <=> Phylloquinol + NAD+ (R03816, EC 1.6.5.2). Catalysed by NAD(P)H dehydrogenase (quinone): HORIV_31290, HORIV_49360; NAD(P)H dehydrogenase (quinone): HORIV_36050, HORIV_46360.
* Heme => Heme O. Heme + H2O + trans,trans-Farnesyl diphosphate <=> Heme O + Diphosphate (R07411, EC 2.5.1.141). Catalysed by heme o synthase: cyoE (HORIV_16590), HORIV_33350.
* Heme O => Heme A. Heme O + H2O + 2 Acceptor <=> Heme A + 2 Reduced acceptor (R07412, EC 1.17.99.9). Catalysed by heme a synthase: HORIV_33320.
* GTP => 7,8-Dihydroneopterin 3'-triphosphate. GTP + H2O <=> 7,8-Dihydroneopterin 3'-triphosphate + Formate (R00424, EC 3.5.4.16). Catalysed by GTP cyclohydrolase IA: folE1 (HORIV_30080); GTP cyclohydrolase IB: HORIV_65740.
* 7,8-Dihydroneopterin 3'-triphosphate => 6-Pyruvoyltetrahydropterin. 7,8-Dihydroneopterin 3'-triphosphate <=> 6-Pyruvoyltetrahydropterin + Triphosphate (R04286, EC 4.2.3.12). Catalysed by 6-pyruvoyltetrahydropterin/6-carboxytetrahydropterin synthase: ptpS (HORIV_17660).
* 4-Methyl-5-(2-phosphooxyethyl)thiazole + 4-Amino-5-hydroxymethyl-2-methylpyrimidine diphosphate => Thiamin monophosphate. 4-Amino-5-hydroxymethyl-2-methylpyrimidine diphosphate + 4-Methyl-5-(2-phosphooxyethyl)thiazole <=> Diphosphate + Thiamin monophosphate (R03223, EC 2.5.1.3). Catalysed by thiamine-phosphate pyrophosphorylase: thiE.
* Menaquinone => Menaquinol. Menaquinone + H+ + NADH <=> Menaquinol + NAD+ (R02964, EC 1.6.5.2). Catalysed by NAD(P)H dehydrogenase (quinone): HORIV_31290, HORIV_49360; NAD(P)H dehydrogenase (quinone): HORIV_36050, HORIV_46360.
* NAD+ => NADP+. ATP + NAD+ <=> ADP + NADP+ (R00104, EC 2.7.1.23). Catalysed by NAD+ kinase: HORIV_42180, HORIV_42190.
* Dihydrofolate <=> Folate. Dihydrofolate + NAD+ <=> Folate + NADH + H+ (R02235, EC 1.5.1.3). Catalysed by dihydrofolate reductase: HORIV_22540.
* Folate => Tetrahydrofolate. Tetrahydrofolate + 2 NAD+ <=> Folate + 2 NADH + 2 H+ (R00937, EC 1.5.1.3). Catalysed by dihydrofolate reductase: HORIV_22540.
* Tetrahydrofolate <=> THF-L-glutamate. ATP + Tetrahydrofolate + L-Glutamate <=> ADP + Orthophosphate + THF-L-glutamate (R00942, EC 6.3.2.17). Catalysed by dihydrofolate synthase / folylpolyglutamate synthase: folC.
* Folate => Tetrahydrofolate. Tetrahydrofolate + 2 NADP+ <=> Folate + 2 NADPH + 2 H+ (R00940, EC 1.5.1.3). Catalysed by dihydrofolate reductase: HORIV_22540.
* Dihydrofolate <=> Folate. Dihydrofolate + NADP+ <=> Folate + NADPH + H+ (R02236, EC 1.5.1.3). Catalysed by dihydrofolate reductase: HORIV_22540.
* Thiamine => 5-(2-Hydroxyethyl)-4-methylthiazole + 4-Amino-5-hydroxymethyl-2-methylpyrimidine. Thiamine + H2O <=> 4-Amino-5-hydroxymethyl-2-methylpyrimidine + 5-(2-Hydroxyethyl)-4-methylthiazole + H+ (R02133, EC 3.5.99.2). Catalysed by thiaminase (transcriptional activator TenA): HORIV_16740.
* 4-Amino-5-hydroxymethyl-2-methylpyrimidine => 4-Amino-2-methyl-5-(phosphooxymethyl)pyrimidine. ATP + 4-Amino-5-hydroxymethyl-2-methylpyrimidine <=> ADP + 4-Amino-2-methyl-5-(phosphooxymethyl)pyrimidine (R03471, EC 2.7.1.49). Catalysed by hydroxymethylpyrimidine/phosphomethylpyrimidine kinase: HORIV_69760, thiD.
* 5-(2-Hydroxyethyl)-4-methylthiazole => 4-Methyl-5-(2-phosphooxyethyl)thiazole. ATP + 5-(2-Hydroxyethyl)-4-methylthiazole <=> ADP + 4-Methyl-5-(2-phosphooxyethyl)thiazole (R04448, EC 2.7.1.50). Catalysed by hydroxyethylthiazole kinase: thiM (HORIV_02870).
* Enzyme N6-(dihydrolipoyl)lysine <=> Enzyme N6-(lipoyl)lysine. Enzyme N6-(dihydrolipoyl)lysine + NAD+ <=> Enzyme N6-(lipoyl)lysine + NADH + H+ (R07618, EC 1.8.1.4). Catalysed by dihydrolipoyl dehydrogenase: lpdG (HORIV_18770).
* L-Methionine => S-Adenosyl-L-methionine. Orthophosphate + Diphosphate + S-Adenosyl-L-methionine <=> ATP + L-Methionine + H2O (R00177, EC 2.5.1.6). Catalysed by S-adenosylmethionine synthetase: HORIV_05400.
* Nicotinamide => Nicotinate. Nicotinamide + H2O <=> Nicotinate + Ammonia (R01268, EC 3.5.1.19). Catalysed by nicotinamidase/pyrazinamidase: HORIV_31540.
* Nicotinate => Nicotinate D-ribonucleotide. Nicotinate D-ribonucleotide + Diphosphate + ADP + Orthophosphate <=> Nicotinate + 5-Phospho-alpha-D-ribose 1-diphosphate + ATP + H2O + H+ (R01724, EC 6.3.4.21). Catalysed by nicotinate phosphoribosyltransferase: HORIV_46610.
* Cob(I)alamin => Cobamide coenzyme. ATP + Cob(I)alamin <=> Triphosphate + Cobamide coenzyme (R01492, EC 2.5.1.17). Catalysed by cob(I)alamin adenosyltransferase: btuR, HORIV_40660.
* Biopterin => Tetrahydrobiopterin. Tetrahydrobiopterin + 2 NADP+ <=> Biopterin + 2 NADPH + 2 H+ (R01812, EC 1.5.1.33). Catalysed by pteridine reductase: HORIV_68250.
* 3-(4-Hydroxyphenyl)pyruvate => Homogentisate. 3-(4-Hydroxyphenyl)pyruvate + Oxygen <=> Homogentisate + CO2 (R02521, EC 1.13.11.27). Catalysed by 4-hydroxyphenylpyruvate dioxygenase: HORIV_67180.
* 5,6,7,8-Tetrahydromethanopterin => Tetrahydrosarcinapterin. ATP + 5,6,7,8-Tetrahydromethanopterin + L-Glutamate <=> ADP + Orthophosphate + Tetrahydrosarcinapterin (R09594, EC 6.3.2.33). Catalysed by tetrahydromethanopterin:alpha-L-glutamate ligase: HORIV_23050.
* L-Cysteine => [Enzyme]-S-sulfanylcysteine. [Enzyme]-cysteine + L-Cysteine <=> [Enzyme]-S-sulfanylcysteine + L-Alanine (R07460, EC 2.8.1.7). Catalysed by cysteine desulfurase: HORIV_09480.
* Reduced FMN => Dimethylbenzimidazole. Reduced FMN + Oxygen <=> Dimethylbenzimidazole + D-Erythrose 4-phosphate + H2O (R09083, EC 1.13.11.79). Catalysed by 5,6-dimethylbenzimidazole synthase: HORIV_49330.
* Biopterin => 7,8-Dihydrobiopterin. 7,8-Dihydrobiopterin + NADP+ <=> Biopterin + NADPH + H+ (R12644, EC 1.5.1.33). Catalysed by pteridine reductase: HORIV_68250.
* 7,8-Dihydrobiopterin => Tetrahydrobiopterin. Tetrahydrobiopterin + NADP+ <=> 7,8-Dihydrobiopterin + NADPH + H+ (R11765, EC 1.5.1.3, 1.5.1.33). Catalysed by dihydrofolate reductase: HORIV_22540; pteridine reductase: HORIV_68250.
* THF-polyglutamate <=> THF-polyglutamate. ATP + THF-polyglutamate(n) + L-Glutamate <=> ADP + Orthophosphate + THF-polyglutamate(n+1) (R04241, EC 6.3.2.17). Catalysed by dihydrofolate synthase / folylpolyglutamate synthase: folC.

[Other genes on the map]
* HORIV_37870: hypothetical protein [K24843]

[Modules complete in this genome]
* Riboflavin biosynthesis, plants and bacteria, GTP => riboflavin/FMN/FAD (M00125)
* Adenine ribonucleotide biosynthesis, IMP => ADP,ATP (M00049)
* Pyrimidine ribonucleotide biosynthesis, UMP => UDP/UTP,CDP/CTP (M00052)
* NAD biosynthesis, aspartate => quinolinate => NAD (M00115)
* Glutathione biosynthesis, glutamate => glutathione (M00118)
* Pantothenate biosynthesis, valine/L-aspartate => pantothenate (M00119)
* Heme biosynthesis, plants and bacteria, glutamate => heme (M00121)
* Cobalamin biosynthesis, cobyrinate a,c-diamide => cobalamin (M00122)
* Biotin biosynthesis, pimeloyl-ACP/CoA => biotin (M00123)
* Lipoic acid biosynthesis, plants and bacteria, octanoyl-ACP => dihydrolipoyl-E2/H (M00881)
* Molybdenum cofactor biosynthesis, GTP => molybdenum cofactor (M00880)
* Ubiquinone biosynthesis, O2-independent, prokaryotes, chorismate (+ polyprenyl-PP) => ubiquinol (M00989)
